Purine metabolism in Solanum tuberosum
Subsystem of Solanum_tuberosum_SEED_model (dengxiao01/model_contorl), a genome-scale metabolic model of Solanum tuberosum. It holds 46 reactions and 31 genes.
The model file names no subsystems; reactions are grouped by the subsystem or pathway that their identifiers have in BiGG, VMH, KEGG or MetaCyc, so a group may be only a fragment of its pathway.

- ATP + AMP + H+ <-> 2 ADP in the cytosol_0. ATP:AMP phosphotransferase (EC 2.7.4.3), encoded by PGSC0003DMT400039275 or PGSC0003DMT400071737 or PGSC0003DMT400003152.
- ATP + AMP + H+ <-> 2 ADP in the stroma_0. ATP:AMP phosphotransferase (EC 2.7.4.3), encoded by PGSC0003DMT400039275 or PGSC0003DMT400071737 or PGSC0003DMT400003152.
- ATP + AMP + H+ <-> 2 ADP in the mitochondria_0. ATP:AMP phosphotransferase (EC 2.7.4.3), encoded by PGSC0003DMT400039275 or PGSC0003DMT400071737 or PGSC0003DMT400003152.
- ATP + AMP + H+ <-> 2 ADP in the nucleus_0. ATP:AMP phosphotransferase (EC 2.7.4.3), encoded by PGSC0003DMT400039275 or PGSC0003DMT400071737 or PGSC0003DMT400003152.
- H2O + 2 H+ + Urea -> CO2 + 2 NH3 in the cytosol_0. Urea amidohydrolase (EC 3.5.1.5), encoded by unknown gene.
- ATP + Adenosine -> ADP + AMP + H+ in the cytosol_0. ATP:adenosine 5'-phosphotransferase (EC 2.7.1.20, 2.7.1.74), encoded by PGSC0003DMT400055490.
- ATP + GDP <-> ADP + GTP in the cytosol_0. ATP GDP phosphotransferase (EC 2.7.4.6), encoded by PGSC0003DMT400039453 or PGSC0003DMT400031997 or PGSC0003DMT400080042 or PGSC0003DMT400069352 or PGSC0003DMT400014828.
- ATP + GDP <-> ADP + GTP in the stroma_0. ATP GDP phosphotransferase d0 (EC 2.7.4.6), encoded by PGSC0003DMT400039453 or PGSC0003DMT400031997 or PGSC0003DMT400080042 or PGSC0003DMT400069352 or PGSC0003DMT400014828.
- ATP + GDP <-> ADP + GTP in the mitochondria_0. ATP GDP phosphotransferase m0 (EC 2.7.4.6), encoded by PGSC0003DMT400039453 or PGSC0003DMT400031997 or PGSC0003DMT400080042 or PGSC0003DMT400069352 or PGSC0003DMT400014828.
- ATP + GDP <-> ADP + GTP in the nucleus_0. ATP GDP phosphotransferase n0 (EC 2.7.4.6), encoded by PGSC0003DMT400039453 or PGSC0003DMT400031997 or PGSC0003DMT400080042 or PGSC0003DMT400069352 or PGSC0003DMT400014828.
- ATP + GDP <-> ADP + GTP in the peroxisome_0. ATP GDP phosphotransferase x0 (EC 2.7.4.6), encoded by PGSC0003DMT400039453 or PGSC0003DMT400031997 or PGSC0003DMT400080042 or PGSC0003DMT400069352 or PGSC0003DMT400014828.
- H2O + L-Glutamine + PRPP -> PPi + L-Glutamate + H+ + 5-Phosphoribosylamine in the stroma_0. 5 phosphoribosylamine diphosphate phospho alpha D ribosyltransferase glutamate amidating d0 (EC 2.4.2.14), encoded by PGSC0003DMT400089372 or PGSC0003DMT400004095.
- ATP + Glycine + 5-Phosphoribosylamine -> ADP + Phosphate + H+ + GAR in the stroma_0. 5-Phospho-D-ribosylamine:glycine ligase (ADP-forming) (EC 6.3.4.13), encoded by PGSC0003DMT400064030.
- 10-Formyltetrahydrofolate + GAR -> H+ + Tetrahydrofolate + N-Formyl-GAR in the stroma_0. 10 Formyltetrahydrofolate 5 phosphoribosylglycinamide formyltransferase d0 (EC 2.1.2.2), encoded by unknown gene.
- H2O + ATP + L-Glutamine + N-Formyl-GAR -> ADP + Phosphate + L-Glutamate + H+ + 5'-Phosphoribosylformylglycinamidine in the stroma_0. 5 Phosphoribosylformylglycinamide L glutamine amido ligase ADP forming d0 (EC 6.3.5.3), encoded by PGSC0003DMT400066521 or PGSC0003DMT400066521.
- ATP + 5'-Phosphoribosylformylglycinamidine -> ADP + Phosphate + H+ + AIR in the stroma_0. 2 Formamido N1 5 phosphoribosylacetamidine cyclo ligase ADP forming d0 (EC 6.3.3.1), encoded by PGSC0003DMT400059281.
- H+ + 5'-Phosphoribosyl-4-carboxy-5-aminoimidazole <-> CO2 + AIR in the stroma_0. 1-(5-Phospho-D-ribosyl)-5-amino-4-imidazolecarboxylate carboxy-lyase (EC 4.1.1.21), encoded by PGSC0003DMT400002595 or PGSC0003DMT400002595.
- H2O + IMP <-> FAICAR in the stroma_0. IMP 1,2-hydrolase (decyclizing) (EC 2.1.2.3, 3.5.4.10), encoded by PGSC0003DMT400053666.
- H2O + NAD + IMP <-> NADH + H+ + XMP in the cytosol_0. IMP:NAD+ oxidoreductase (EC 1.1.1.205), encoded by PGSC0003DMT400021073.
- H2O + ATP + L-Glutamine + XMP -> PPi + AMP + L-Glutamate + 3 H+ + GMP in the cytosol_0. Xanthosine-5'-phosphate:L-glutamine amido-ligase (AMP-forming) (EC 6.3.5.2), encoded by PGSC0003DMT400031814.
- ATP + H+ + GMP <-> ADP + GDP in the cytosol_0. ATP GMP phosphotransferase (EC 2.7.4.8), encoded by PGSC0003DMT400025106.
- GTP + L-Aspartate + IMP -> Phosphate + GDP + 2 H+ + Adenylosuccinate in the stroma_0. IMP:L-aspartate ligase (GDP-forming) (EC 6.3.4.4), encoded by PGSC0003DMT400032970 or PGSC0003DMT400060883.
- Adenylosuccinate <-> AMP + Fumarate in the stroma_0. N6 1 2 dicarboxyethylAMP AMP lyase fumarate forming d0 (EC 4.3.2.2), encoded by PGSC0003DMT400070618.
- SAICAR <-> H+ + Fumarate + AICAR in the stroma_0. 1 5 Phosphoribosyl 5 amino 4 N succinocarboxamide imidazole AMP lyase d0 (EC 4.3.2.2), encoded by PGSC0003DMT400070618.
- 10-Formyltetrahydrofolate + AICAR -> Tetrahydrofolate + FAICAR in the stroma_0. 10 Formyltetrahydrofolate 5 phosphoribosyl 5 amino 4 imidazolecarboxamide formyltransferase d0 (EC 2.1.2.3), encoded by PGSC0003DMT400053666.
- ATP + dADP <-> ADP + dATP in the cytosol_0. ATP dADP phosphotransferase (EC 2.7.4.6), encoded by PGSC0003DMT400039453 or PGSC0003DMT400031997 or PGSC0003DMT400080042 or PGSC0003DMT400069352 or PGSC0003DMT400014828.
- ATP + dADP <-> ADP + dATP in the stroma_0. ATP dADP phosphotransferase d0 (EC 2.7.4.6), encoded by PGSC0003DMT400039453 or PGSC0003DMT400031997 or PGSC0003DMT400080042 or PGSC0003DMT400069352 or PGSC0003DMT400014828.
- ATP + dADP <-> ADP + dATP in the mitochondria_0. ATP dADP phosphotransferase m0 (EC 2.7.4.6), encoded by PGSC0003DMT400039453 or PGSC0003DMT400031997 or PGSC0003DMT400080042 or PGSC0003DMT400069352 or PGSC0003DMT400014828.
- ATP + dADP <-> ADP + dATP in the nucleus_0. ATP dADP phosphotransferase n0 (EC 2.7.4.6), encoded by PGSC0003DMT400039453 or PGSC0003DMT400031997 or PGSC0003DMT400080042 or PGSC0003DMT400069352 or PGSC0003DMT400014828.
- ATP + dADP <-> ADP + dATP in the peroxisome_0. ATP dADP phosphotransferase x0 (EC 2.7.4.6), encoded by PGSC0003DMT400039453 or PGSC0003DMT400031997 or PGSC0003DMT400080042 or PGSC0003DMT400069352 or PGSC0003DMT400014828.
- ATP + dGDP <-> ADP + dGTP in the cytosol_0. ATP dGDP phosphotransferase (EC 2.7.4.6), encoded by PGSC0003DMT400039453 or PGSC0003DMT400031997 or PGSC0003DMT400080042 or PGSC0003DMT400069352 or PGSC0003DMT400014828.
- ATP + dGDP <-> ADP + dGTP in the stroma_0. ATP dGDP phosphotransferase d0 (EC 2.7.4.6), encoded by PGSC0003DMT400039453 or PGSC0003DMT400031997 or PGSC0003DMT400080042 or PGSC0003DMT400069352 or PGSC0003DMT400014828.
- ATP + dGDP <-> ADP + dGTP in the mitochondria_0. ATP dGDP phosphotransferase m0 (EC 2.7.4.6), encoded by PGSC0003DMT400039453 or PGSC0003DMT400031997 or PGSC0003DMT400080042 or PGSC0003DMT400069352 or PGSC0003DMT400014828.
- ATP + dGDP <-> ADP + dGTP in the nucleus_0. ATP dGDP phosphotransferase n0 (EC 2.7.4.6), encoded by PGSC0003DMT400039453 or PGSC0003DMT400031997 or PGSC0003DMT400080042 or PGSC0003DMT400069352 or PGSC0003DMT400014828.
- ATP + dGDP <-> ADP + dGTP in the peroxisome_0. ATP dGDP phosphotransferase x0 (EC 2.7.4.6), encoded by PGSC0003DMT400039453 or PGSC0003DMT400031997 or PGSC0003DMT400080042 or PGSC0003DMT400069352 or PGSC0003DMT400014828.
- H2O + ATP + L-Glutamine + N-Formyl-GAR -> ADP + Phosphate + L-Glutamate + H+ + 5'-Phosphoribosylformylglycinamidine in the mitochondria_0. 5 Phosphoribosylformylglycinamide L glutamine amido ligase ADP forming m0 (EC 6.3.5.3), encoded by PGSC0003DMT400066521 or PGSC0003DMT400066521.
- ATP + L-Aspartate + 5'-Phosphoribosyl-4-carboxy-5-aminoimidazole -> ADP + Phosphate + H+ + SAICAR in the stroma_0. 1 5 Phosphoribosyl 5 amino 4 carboxyimidazole L aspartate ligase ADP forming d0 (EC 6.3.2.6), encoded by PGSC0003DMT400004532.
- H2O + Guanosine <-> Guanine + beta-D-Ribofuranose in the cytosol_0. Guanosine ribohydrolase (EC 3.2.2.1), encoded by unknown gene.
- PRPP + Guanine -> PPi + H+ + GMP in the cytosol_0. GMP diphosphate 5 phospho alpha D ribosyltransferase (EC 2.4.2.22, 2.4.2.7, 2.4.2.8), encoded by PGSC0003DMT400064480.
- H2O + Adenosine <-> Adenine + beta-D-Ribofuranose in the cytosol_0. N ribosyladenine ribohydrolase (EC 3.2.2.1, 3.2.2.7), encoded by PGSC0003DMT400081725 or PGSC0003DMT400023145 or PGSC0003DMT400016084.
- PRPP + Adenine -> PPi + AMP + H+ in the cytosol_0. AMP diphosphate phospho D ribosyltransferase (EC 2.4.2.7, 2.4.2.8), encoded by PGSC0003DMT400055447 or PGSC0003DMT400012086.
- ATP + Sulfate -> PPi + APS in the cytosol_0. sulfate adenylyltransferase (EC 2.7.7.4), encoded by PGSC0003DMT400048741 or PGSC0003DMT400034962.
- ATP + APS -> ADP + 3-phosphoadenylylsulfate + H+ in the cytosol_0. ATP:adenylylsulfate 3'-phosphotransferase (EC 2.7.1.25), encoded by unknown gene.
- ATP + Sulfate -> PPi + APS in the stroma_0. sulfate adenylyltransferase d0 (EC 2.7.7.4), encoded by PGSC0003DMT400048741 or PGSC0003DMT400034962.
- ATP + APS -> ADP + 3-phosphoadenylylsulfate + H+ in the stroma_0. ATP:adenylylsulfate 3'-phosphotransferase (EC 2.7.1.25), encoded by unknown gene.
- ATP + Sulfate -> PPi + APS in the nucleus_0. sulfate adenylyltransferase n0 (EC 2.7.7.4), encoded by PGSC0003DMT400048741 or PGSC0003DMT400034962.